Cardiolipin Biosynthesis CL(14:1(11Z)/14:1(11Z)/16:0/22:1(11Z)) (SMP0008539, PW009397)

Organism: Saccharomyces cerevisiae
Category: Metabolite Pathway / Metabolic

Steps:
1. Hydrogen Ion + Glycerone phosphate + NADPH => NADP + Glycerol 3-phosphate
2. (2E)-Hexadecenoyl-CoA + Glycerol 3-phosphate => Coenzyme A + 1-palmitoylglycerol 3-phosphate; catalyst: Glycerol-3-phosphate O-acyltransferase (GPT2, SCT1)
3. Palmityl-CoA + 1-palmitoylglycerol 3-phosphate => Coenzyme A + PA(14:1(11Z)/14:1(11Z)); catalyst: oleoyl-CoA: lysophosphatidate acyltransferase (LOA1, ALE1, TGL4, SLC1, TGL5)
4. Transport: PA(14:1(11Z)/14:1(11Z)) [Mitochondrial Outer Membrane] => PA(14:1(11Z)/14:1(11Z)) [Inner Membrane]; transporter: Ups1/Mdm35p heterodimer (UPS1, MDM35)
5. Transport: PA(14:1(11Z)/14:1(11Z)) [Endoplasmic Reticulum] => PA(14:1(11Z)/14:1(11Z)) [Mitochondrial Outer Membrane]; transporter: ERMES COMPLEX (MMM1, MDM12, MDM10, MDM34)
6. Cytidine triphosphate + PA(14:1(11Z)/14:1(11Z)) + Hydrogen Ion => Pyrophosphate + CDP-DG(14:1(11Z)/14:1(11Z)); catalyst: Phosphatidate cytidylyltransferase (CDS1, TAM41); EC 2.7.7.41
7. CDP-DG(14:1(11Z)/14:1(11Z)) + Glycerol 3-phosphate => Cytidine monophosphate + PGP(16:0/16:0) + Hydrogen Ion; catalyst: CDP-diacylglycerol--glycerol-3-phosphate 3-phosphatidyltransferase (PGS1); EC 2.7.8.5
8. Water + PGP(16:0/16:0) => PG(16:0/16:0) + Phosphate; catalyst: Phosphatidylglycerophosphatase GEP4, mitochondrial (GEP4); EC 3.1.3.27
9. PG(16:0/16:0) + CDP-DG(16:0/16:0) => Cytidine monophosphate + CL(14:1(11Z)/14:1(11Z)/16:0/22:1(11Z)) + Hydrogen Ion; catalyst: Cardiolipin synthase (CMP-forming) (CRD1); EC 2.7.8.41
10. CL(14:1(11Z)/14:1(11Z)/16:0/22:1(11Z)) => CL(14:1(11Z)/14:1(11Z)/16:0/22:1(11Z)) (the change is not specified)
11. CL(14:1(11Z)/14:1(11Z)/16:0/22:1(11Z)) => 1-MLCL(0:0/16:0/16:0/16:0); catalyst: lipase Cldp1 (CENPK1137D_3078)
12. 1-MLCL(0:0/16:0/16:0/16:0) => 2-MLCL(16:0/16:0/16:0/0:0)
13. 2-MLCL(16:0/16:0/16:0/0:0) => 2-MLCL(16:0/16:0/16:0/0:0) (the change is not specified)
14. 2-MLCL(16:0/16:0/16:0/0:0) => CL(14:1(11Z)/14:1(11Z)/16:0/22:1(11Z)); catalyst: transacylase Taz1p (CENPK1137D_1833)

Proteins:
Glycerol-3-phosphate O-acyltransferase 2 (GPT2, P36148); Glycerol-3-phosphate O-acyltransferase 1 (SCT1, P32784); acyl-CoA:lyso-phospholipid acyltransferase (ALE1, Q08548); Probable 1-acyl-sn-glycerol-3-phosphate acyltransferase (SLC1, P33333); Lipase 4 (TGL4, P36165); Lysophosphatidic acid:oleoyl-CoA acyltransferase 1 (LOA1, Q06508); Lipase 5 (TGL5, Q12043); CDP-diacylglycerol--glycerol-3-phosphate 3-phosphatidyltransferase (PGS1, P25578); Phosphatidate cytidylyltransferase, mitochondrial (TAM41, P53230); Phosphatidylglycerophosphatase GEP4, mitochondrial (GEP4, P38812); Protein UPS1, mitochondrial (UPS1, Q05776); Mitochondrial distribution and morphology protein 34 (MDM34, P53083); Phosphatidate cytidylyltransferase (CDS1, P38221); Mitochondrial distribution and morphology protein 35 (MDM35, O60200); Maintenance of mitochondrial morphology protein 1 (MMM1, P41800); Mitochondrial distribution and morphology protein 10 (MDM10, P18409); Mitochondrial distribution and morphology protein 12 (MDM12, Q92328); Cardiolipin synthase (CMP-forming) (CRD1, Q07560); lipase Cldp1 (CENPK1137D_3078, N1P9W4); transacylase Taz1p (CENPK1137D_1833, N1NWI7)

Metabolites:
(2E)-Hexadecenoyl-CoA; 1-MLCL(0:0/16:0/16:0/16:0); 1-palmitoylglycerol 3-phosphate; 2-MLCL(16:0/16:0/16:0/0:0); CDP-DG(14:1(11Z)/14:1(11Z)); CDP-DG(16:0/16:0); CL(14:1(11Z)/14:1(11Z)/16:0/22:1(11Z)); Coenzyme A; Cytidine monophosphate; Cytidine triphosphate; Glycerol 3-phosphate; Glycerone phosphate; Hydrogen Ion; NADP; NADPH; PA(14:1(11Z)/14:1(11Z)); PG(16:0/16:0); PGP(16:0/16:0); Palmityl-CoA; Phosphate; Pyrophosphate; Water

Summary:
The biosynthesis of cardiolipin (CL) begins in the endoplasmic reticulum. Glycerone phosphate interacts with an NADPH resulting in the release of NADP and glycerol 3-phosphate. Glycerol 3-phosphate reacts with glycerol-3-phosphate O-acyltransferase resulting in the release of 1-acyl-sn-glycerol 3-phosphate (lysophosphatidic acid or LysoPA). The resulting compound reacts with an acyl-CoA via lysophosphatidate acyltransferase, resulting in the release of a phosphatidic acid (PA or 1,2-diacyl-sn-glycerol 3-phosphate). Phosphatidic acid is transported to the mitochondrial outer membrane. Once in, it gets transported into the mitochondrial inner membrane. The phosphatidic acid reacts with cytidine triphosphate through a phosphatidate cytidyltransferase resulting in the release of a CDP-diacylglycerol (CDP-DG). The resulting compound reacts with a glycerol 3-phosphate through a CDP-diacylglycerol-glycerol-3-phosphate 3-phosphatidyltransferase resulting in the release of cytidine monophosphate and phosphatidylglycerophosphate (PGP). PGP reacts with phosphatidylglycerophosphatase GEP4 resulting in the release of phosphatidylglycerol (PG). PG reacts with a CDP-DG through a cardiolipin synthase resulting in the release of CL and cytidine monophosphate. Cardiolipin remodelling begins with the removal of an acyl chain to form 1-monolysocardiolipin (1-MLCL) via the lipase Cld1p. This is followed by the enzyme Taz1p transferring an acyl chain from a phospholipid (e.g. phosphatidylcholine) to reform cardiolipin.

References:
PMID 8196651, PMID 7961476, PMID 15210723, PMID 7476212, PMID 8789261, PMID 9169874, PMID 11544256, PMID 8196765, PMID 24374639, PMID 7608137, PMID 1332308, PMID 8972579, PMID 8203164